AGORA2 Salmonella enterica subsp enterica serovar Agona str 11 A 05: Alanine and aspartate metabolism
Organism: Salmonella enterica subsp enterica serovar Agona str 11 A 05
12 reactions and 18 genes.

1. Alanine Racemase (ALAR), EC 5.1.1.1
   L-alanine ⇌ D-alanine  (cytosol)
   Genes: 1265643.3.2887.peg or 1265643.3.3264.peg

2. D-alanine--D-alanine ligase (EC 6.3.2.4) (ALAALA)
   2 D-alanine + ATP → ADP + D-Alanyl-D-alanine + H+ + phosphate  (cytosol)

3. D-Amino acid dehydrogenase (DAAD), EC 1.4.99.1
   D-alanine + FAD + H2O → FADH2 + Ammonium + Pyruvate  (cytosol)
   Genes: WP_001266935.1 or SA11_RS19835

4. N-Acetyl-L-Aspartate Amidohydrolase (NACASPAH), EC 3.5.1.15
   N-acetyl-L-aspartate(2-) + H2O → Acetate + L-aspartate  (cytosol)
   Genes: SA11_RS16985

5. Argininosuccinate Synthase (ARGSS), EC 6.3.4.5
   L-aspartate + ATP + L-citrulline → AMP + N(omega)-(L-Arginino)succinate + H+ + Diphosphate  (cytosol)
   Genes: 1265643.3.2566_23.peg

6. Argininosuccinate Lyase (ARGSL), EC 4.3.2.1
   N(omega)-(L-Arginino)succinate ⇌ L-arginine + Fumarate  (cytosol)
   Genes: 1265643.3.2181_25.peg or 1265643.3.4118_26.peg

7. Asparagine Synthase (Glutamine-Hydrolysing) (ASNS1), EC 6.3.5.4
   L-aspartate + ATP + L-glutamine + H2O → AMP + L-asparagine + L-glutamate + H+ + Diphosphate  (cytosol)
   Genes: 1265643.3.647_11.peg

8. L Aspartate ammonia ligase ADP forming (ASPNH4L)
   L-aspartate + ATP + Ammonium ⇌ ADP + L-asparagine + H+ + phosphate  (cytosol)
   Genes: SA11_RS07180 or WP_000442833.1

9. L-Asparagine Amidohydrolase / Cyanoamino Acid Metabolism / Nitrogen Metabolism Ec:3.5.1.1 Ec:3.5.1.38 (r0127)
   L-asparagine + H2O → L-aspartate + Ammonium  (cytosol)
   Genes: 1265643.3.109_15.peg or 1265643.3.1737_15.peg or 1265643.3.2249_16.peg

10. asparagine synthetase (ASNS2), EC 6.3.1.1
   L-aspartate + ATP + Ammonium → AMP + L-asparagine + H+ + Diphosphate  (cytosol)
   Genes: 1265643.3.4031.peg

11. L-aspartase (ASPT), EC 4.3.1.1
   L-aspartate → Fumarate + Ammonium  (cytosol)
   Genes: SA11_RS13105 or WP_000069440.1

12. Aspartate Transaminase (ASPTA), EC 2.6.1.1
   2-Oxoglutarate + L-aspartate ⇌ L-glutamate + Oxaloacetate  (cytosol)
   Genes: 1265643.3.3406.peg

Genes: 1265643.3.2887.peg, 1265643.3.3264.peg, 1265643.3.2181_25.peg, 1265643.3.4118_26.peg, 1265643.3.2566_23.peg, 1265643.3.647_11.peg, 1265643.3.4031.peg, SA11_RS07180, WP_000442833.1, SA11_RS13105, WP_000069440.1, 1265643.3.3406.peg, WP_001266935.1, SA11_RS19835, SA11_RS16985, 1265643.3.109_15.peg, 1265643.3.1737_15.peg, 1265643.3.2249_16.peg